# Biosynthesis of various plant secondary metabolites - Acinetobacter baumannii ATCC 17978
KEGG pathway acb00999
Organism: Acinetobacter baumannii ATCC 17978 (Prokaryotes > Bacteria > other Gammaproteobacteria > Acinetobacter)
Projected from a reference pathway through KEGG orthologs, so not all of it need apply to this organism.
Class: Metabolism > Biosynthesis of other secondary metabolites

Reactions:
- L-Methionine => S-Adenosyl-L-methionine. Orthophosphate + Diphosphate + S-Adenosyl-L-methionine <=> ATP + L-Methionine + H2O (R00177, EC 2.5.1.6). Catalysed by S-adenosylmethionine synthetase: A1S_1519.
- 3-Dehydroshikimate => 3,5-Dehydroshikimate. 3-Dehydroshikimate + NADP+ <=> 3,5-Dehydroshikimate + NADPH + H+ (R12885, EC 1.1.1.25). Catalysed by shikimate dehydrogenase: A1S_3109.
